Glycerophospholipid metabolism in Shigella flexneri 2930 71 (part 1 of 2)
Subsystem of AGORA2 Shigella flexneri 2930 71, a genome-scale metabolic model of Shigella flexneri 2930 71, version 2.01. It holds 190 reactions and 27 genes.

- 14-methyl-hexa-decanoyl-ACP + CoA <-> acyl carrier protein + fa12coa,Anteiso-C17:0 CoA Anteisoheptadecanoyl-CoA in the cytosol. 14-methyl-hexa-decanoyl-ACP[acyl-carrier-protein] transferase (EC 2.3.1.180), encoded by SF293071_RS14585.
- 2-methylbutanoyl-CoA(4-) + acyl carrier protein <-> 2-methylbutanoyl-ACP,2-methylbutyryl-ACP + CoA in the cytosol. 2-methylbutanoyl-CoA[acyl-carrier-protein] transferase (EC 2.3.1.180), encoded by SF293071_RS14585.
- 12-methyl-tetra-decanoyl-ACP + CoA <-> acyl carrier protein + fa4coa,Anteiso-C15:0 CoA Anteisopentadecanoyl-CoA in the cytosol. 12-methyl-tetra-decanoyl-ACP[acyl-carrier-protein] transferase (EC 2.3.1.180), encoded by SF293071_RS14585.
- acyl carrier protein + isobutyryl-CoA(4-) <-> 2-methylpropionyl-ACP,isobutyryl-ACP + CoA in the cytosol. 2-methylpropionyl-CoA[acyl-carrier-protein] transferase (EC 2.3.1.180), encoded by SF293071_RS14585.
- 14-methyl-pentadecanoyl-ACP + CoA <-> acyl carrier protein + fa6coa,Iso-C16:0 CoA Isohexadecanoyl-CoA in the cytosol. 14-methyl-pentadecanoyl-ACP[acyl-carrier-protein] transferase (EC 2.3.1.180), encoded by SF293071_RS14585.
- 15-methyl-hexa-decanoyl-ACP + CoA <-> acyl carrier protein + fa11coa, Iso-C17:0 CoA Isoheptadecanoyl-CoA in the cytosol. 15-methyl-hexa-decanoyl-ACP[acyl-carrier-protein] transferase (EC 2.3.1.180), encoded by SF293071_RS14585.
- 13-methyl-tetra-decanoyl-ACP + CoA <-> acyl carrier protein + fa3coa,Iso-C15:0 CoA Isopentadecanoyl-CoA in the cytosol. 13-methyl-tetra-decanoyl-ACP[acyl-carrier-protein] transferase (EC 2.3.1.180), encoded by SF293071_RS14585.
- 12-methyl-tridecanoyl-ACP + CoA <-> acyl carrier protein + fa1coa,Iso-C14:0 CoA Isotetradecanoyl-CoA in the cytosol. 12-methyl-tridecanoyl-ACP[acyl-carrier-protein] transferase (EC 2.3.1.180), encoded by SF293071_RS14585.
- acyl carrier protein + Isovaleryl-CoA <-> 3-methylbutanoyl-ACP,isovaleryl-ACP + CoA in the cytosol. 3-methylbutanoyl-CoA[acyl-carrier-protein] transferase (EC 2.3.1.180), encoded by SF293071_RS14585.
- CoA + Palmitoyl-ACP (n-C16:0ACP) <-> acyl carrier protein + Palmitoyl-CoA (n-C16:0CoA) in the cytosol. hexadecanoyl-ACP[acyl-carrier-protein] transferase (EC 2.3.1.180), encoded by SF293071_RS14585.
- CoA + Octadecanoyl-ACP (n-C18:0ACP) <-> acyl carrier protein + Stearoyl-CoA (n-C18:0CoA) in the cytosol. stearyl-ACP[acyl-carrier-protein] transferase (EC 2.3.1.180), encoded by SF293071_RS14585.
- CoA + Myristoyl-ACP (n-C14:0ACP) <-> acyl carrier protein + Tetradecanoyl-CoA (n-C14:0CoA) in the cytosol. tetradecanoyl-ACP[acyl-carrier-protein] transferase (EC 2.3.1.180), encoded by SF293071_RS14585.
- 1-tetradecanoyl-sn-glycerol 3-phosphate + Tetradecanoyl-CoA (n-C14:0CoA) -> CoA + 1,2-ditetradecanoyl-sn-glycerol 3-phosphate in the cytosol. myristoyl-1-acylglycerol-3-phosphate O-acyltransferase (EC 2.3.1.51), encoded by SF293071_RS05930.
- CTP + H+ + 1,2-ditetradecanoyl-sn-glycerol 3-phosphate -> CDP-1,2-ditetradecanoylglycerol + Diphosphate in the cytosol. CDP-diacylglycerol synthetase (n-C14:0) (EC 2.7.7.41), encoded by SF293071_RS18975 or SF293071_RS0121205.
- CDP-1,2-ditetradecanoylglycerol + H2O -> CMP + 2 H+ + 1,2-ditetradecanoyl-sn-glycerol 3-phosphate in the cytosol. CDP-Diacylglycerol pyrophostatase (n-C14:0) (EC 3.6.1.26), encoded by SF293071_RS03950.
- CDP-1,2-ditetradecanoylglycerol + Glycerol 3-phosphate -> CMP + H+ + Phosphatidylglycerophosphate (ditetradecanoyl, n-C14:0) in the cytosol. Phosphatidylglycerol synthase (n-C14:0) (EC 2.7.8.5), encoded by SF293071_RS10925 or SF293071_RS14840.
- H2O + Phosphatidylglycerophosphate (ditetradecanoyl, n-C14:0) -> Phosphatidylglycerol (ditetradecanoyl, n-C14:0) + phosphate in the cytosol. phosphatidylglycerol phosphate phosphatase (n-C14:0) (EC 3.1.3.27), encoded by SF293071_RS18195 or SF293071_RS13745.
- 2 Phosphatidylglycerol (ditetradecanoyl, n-C14:0) <-> cardiolipin (tetratetradecanoyl, n-C14:0) + Glycerol in the cytosol. myristoyl-cardiolipin synthase (EC 2.7.8.-), encoded by SF293071_RS16325 or SF293071_RS13890.
- 2 Phosphatidylglycerol (dihexadecanoyl, n-C16:0) <-> cardiolipin (tetrahexadecanoyl, n-C16:0) + Glycerol in the cytosol. palmitoyl-cardiolipin synthase (EC 2.7.8.-), encoded by SF293071_RS13890 or SF293071_RS16325.
- 2 Phosphatidylglycerol (dioctadecanoyl, n-C18:0) <-> cardiolipin (tetraoctadecanoyl, n-C18:0) + Glycerol in the cytosol. stearoyl-cardiolipin synthase (EC 2.7.8.-), encoded by SF293071_RS13890 or SF293071_RS16325.
- 2 Phosphatidylglycerol (12-methyl-tetradecanoyl, anteiso-C15) <-> cardiolipin (12-methyl-tetradecanoyl, anteiso-C15) + Glycerol in the cytosol. anteisopentadecanoyl-cardiolipin synthase (EC 2.7.8.-), encoded by SF293071_RS13890 or SF293071_RS16325.
- 2 Phosphatidylglycerol (14-methyl-hexadecanoyl, anteiso-C17) <-> cardiolipin (14-methyl-hexadecanoyl, anteiso-C17) + Glycerol in the cytosol. anteisoheptadecanoyl-cardiolipin synthase (EC 2.7.8.-), encoded by SF293071_RS13890 or SF293071_RS16325.
- 2 Phosphatidylglycerol (12-methyltridecanoyl, iso-C14) <-> cardiolipin (12-methyl-tridecanoyl, iso-C14) + Glycerol in the cytosol. isotetradecanoyl-cardiolipin synthase (EC 2.7.8.-), encoded by SF293071_RS16325 or SF293071_RS13890.
- 2 Phosphatidylglycerol (13-methyltetradecanoyl, iso-C15) <-> cardiolipin (13-methyl-tetradecanoyl, iso-C15) + Glycerol in the cytosol. isopentadecanoyl-cardiolipin synthase (EC 2.7.8.-), encoded by SF293071_RS13890 or SF293071_RS16325.
- 2 Phosphatidylglycerol (14-methylpentadecanoyl, iso-C16) <-> cardiolipin (14-methyl-pentadecanoyl, iso-C16) + Glycerol in the cytosol. isohexadecanoyl-cardiolipin synthase (EC 2.7.8.-), encoded by SF293071_RS13890 or SF293071_RS16325.
- 2 Phosphatidylglycerol (15-methyl-hexadecanoyl, iso-C17) <-> cardiolipin (15-methyl-hexadecanoyl, iso-C17) + Glycerol in the cytosol. isoheptadecanoyl-cardiolipin synthase (EC 2.7.8.-), encoded by SF293071_RS16325 or SF293071_RS13890.
- Glycerol + NAD+ -> glycerone + H+ + NADH in the cytosol. Glycerol dehydrogenase (EC 1.1.1.6), encoded by SF293071_RS17440.
- ATP + Glycerol -> ADP + Glycerol 3-phosphate + H+ in the cytosol. Glycerol Kinase (EC 2.7.1.30), encoded by SF293071_RS03985.
- Dodecanoyl-ACP (n-C12:0ACP) + Glycerol 3-phosphate -> 1-acyl-sn-glycerol 3-phosphate(2-) + acyl carrier protein in the cytosol. glycerol-3-phosphate acyltransferase (C12:0) (EC 2.3.1.15), encoded by SF293071_RS04585 or (SF293071_RS14595 and SF293071_RS0123565).
- 1-acyl-sn-glycerol 3-phosphate(2-) + Dodecanoyl-ACP (n-C12:0ACP) -> acyl carrier protein + 1,2-didodecanoyl-sn-glycerol 3-phosphate in the cytosol. 1-tetradecanoyl-sn-glycerol 3-phosphate O-acyltransferase (n-C12:0) (EC 2.3.1.51), encoded by SF293071_RS05930.
- CTP + H+ + 1,2-didodecanoyl-sn-glycerol 3-phosphate -> CDP-1,2-didodecanoylglycerol + Diphosphate in the cytosol. CDP-diacylglycerol synthetase (n-C12:0) (EC 2.7.7.41), encoded by SF293071_RS0121205 or SF293071_RS18975.
- CDP-1,2-didodecanoylglycerol + H2O -> CMP + 2 H+ + 1,2-didodecanoyl-sn-glycerol 3-phosphate in the cytosol. CDP-Diacylglycerol pyrophostatase (n-C12:0) (EC 3.6.1.26), encoded by SF293071_RS03950.
- CDP-1,2-didodecanoylglycerol + Glycerol 3-phosphate -> CMP + H+ + Phosphatidylglycerophosphate (didodecanoyl, n-C12:0) in the cytosol. Phosphatidylglycerol synthase (n-C12:0) (EC 2.7.8.5), encoded by SF293071_RS10925 or SF293071_RS14840.
- H2O + Phosphatidylglycerophosphate (didodecanoyl, n-C12:0) -> Phosphatidylglycerol (didodecanoyl, n-C12:0) + phosphate in the cytosol. phosphatidylglycerol phosphate phosphatase (n-C14:0) (EC 3.1.3.27), encoded by SF293071_RS18195 or SF293071_RS13745.
- CDP-1,2-didodecanoylglycerol + L-serine -> CMP + H+ + phosphatidylserine (didodecanoyl, n-C12:0) in the cytosol. Phosphatidylserine syntase (n-C12:0) (EC 2.7.8.8), encoded by SF293071_RS10495.
- H+ + phosphatidylserine (didodecanoyl, n-C12:0) -> CO2 + phosphatidylethanolamine (didodecanoyl, n-C12:0) in the cytosol. Phosphatidylserine decarboxylase (n-C12:0) (EC 4.1.1.65), encoded by SF293071_RS00545.
- 1-acyl-sn-glycerol 3-phosphate(2-) + H2O -> laurate + Glycerol 3-phosphate + H+ in the cytosol. Lysophospholipase L1 (2-acylglycerophosphotidate, n-C12:0) (EC 3.1.1.5), encoded by SF293071_RS03505.
- Glycerol 3-phosphate + Myristoyl-ACP (n-C14:0ACP) -> 1-tetradecanoyl-sn-glycerol 3-phosphate + acyl carrier protein in the cytosol. glycerol-3-phosphate acyltransferase (C14:0) (EC 2.3.1.15), encoded by SF293071_RS04585 or (SF293071_RS14595 and SF293071_RS0123565).
- 1-tetradecanoyl-sn-glycerol 3-phosphate + Myristoyl-ACP (n-C14:0ACP) -> acyl carrier protein + 1,2-ditetradecanoyl-sn-glycerol 3-phosphate in the cytosol. 1-tetradecanoyl-sn-glycerol 3-phosphate O-acyltransferase (n-C14:0) (EC 2.3.1.51), encoded by SF293071_RS05930.
- 1-tetradecanoyl-sn-glycerol 3-phosphate + H2O -> Glycerol 3-phosphate + H+ + tetradecanoate (n-C14:0) in the cytosol. Lysophospholipase L1 (2-acylglycerophosphotidate, n-C14:0) (EC 3.1.1.5), encoded by SF293071_RS03505.
- Glycerol 3-phosphate + cis-tetradec-7-enoyl-[acyl-carrier protein] (n-C14:1) -> 1-tetradec-7-enoyl-sn-glycerol 3-phosphate + acyl carrier protein in the cytosol. glycerol-3-phosphate acyltransferase (C14:1) (EC 2.3.1.15), encoded by SF293071_RS04585 or (SF293071_RS0123565 and SF293071_RS14595).
- 1-tetradec-7-enoyl-sn-glycerol 3-phosphate + cis-tetradec-7-enoyl-[acyl-carrier protein] (n-C14:1) -> acyl carrier protein + 1,2-ditetradec-7-enoyl-sn-glycerol 3-phosphate in the cytosol. 1-tetradec-7-enoyl-sn-glycerol 3-phosphate O-acyltransferase (n-C14:1) (EC 2.3.1.51), encoded by SF293071_RS05930.
- CTP + H+ + 1,2-ditetradec-7-enoyl-sn-glycerol 3-phosphate -> CDP-1,2-ditetradec-7-enoylglycerol + Diphosphate in the cytosol. CDP-diacylglycerol synthetase (n-C14:1) (EC 2.7.7.41), encoded by SF293071_RS0121205 or SF293071_RS18975.
- CDP-1,2-ditetradec-7-enoylglycerol + H2O -> CMP + 2 H+ + 1,2-ditetradec-7-enoyl-sn-glycerol 3-phosphate in the cytosol. CDP-Diacylglycerol pyrophostatase (n-C14:1) (EC 3.6.1.26), encoded by SF293071_RS03950.
- CDP-1,2-ditetradec-7-enoylglycerol + Glycerol 3-phosphate -> CMP + H+ + Phosphatidylglycerophosphate (ditetradec-7-enoyl, n-C14:1) in the cytosol. Phosphatidylglycerol synthase (n-C14:1) (EC 2.7.8.5), encoded by SF293071_RS10925 or SF293071_RS14840.
- H2O + Phosphatidylglycerophosphate (ditetradec-7-enoyl, n-C14:1) -> Phosphatidylglycerol (ditetradec-7-enoyl, n-C14:1) + phosphate in the cytosol. phosphatidylglycerol phosphate phosphatase (n-C14:1) (EC 3.1.3.27), encoded by SF293071_RS18195 or SF293071_RS13745.
- CDP-1,2-ditetradec-7-enoylglycerol + L-serine -> CMP + H+ + phosphatidylserine (ditetradec-7-enoyl, n-C14:1) in the cytosol. Phosphatidylserine syntase (n-C14:1) (EC 2.7.8.8), encoded by SF293071_RS10495.
- H+ + phosphatidylserine (ditetradec-7-enoyl, n-C14:1) -> CO2 + phosphatidylethanolamine (ditetradec-7-enoyl, n-C14:1) in the cytosol. Phosphatidylserine decarboxylase (n-C14:1) (EC 4.1.1.65), encoded by SF293071_RS00545.
- 1-tetradec-7-enoyl-sn-glycerol 3-phosphate + H2O -> Glycerol 3-phosphate + H+ + tetradecenoate (n-C14:1) in the cytosol. Lysophospholipase L1 (2-acylglycerophosphotidate, n-C14:1) (EC 3.1.1.5), encoded by SF293071_RS03505.
- Glycerol 3-phosphate + Palmitoyl-ACP (n-C16:0ACP) -> 1-hexadecanoyl-sn-glycerol 3-phosphate + acyl carrier protein in the cytosol. glycerol-3-phosphate acyltransferase (C16:0) (EC 2.3.1.15), encoded by SF293071_RS04585 or (SF293071_RS0123565 and SF293071_RS14595).
- 1-hexadecanoyl-sn-glycerol 3-phosphate + Palmitoyl-CoA (n-C16:0CoA) -> CoA + 1,2-dihexadecanoyl-sn-glycerol 3-phosphate in the cytosol. palmitoyl-1-acylglycerol-3-phosphate O-acyltransferase (EC 2.3.1.51), encoded by SF293071_RS05930.
- CTP + H+ + 1,2-dihexadecanoyl-sn-glycerol 3-phosphate -> CDP-1,2-dihexadecanoylglycerol + Diphosphate in the cytosol. CDP-diacylglycerol synthetase (n-C16:0) (EC 2.7.7.41), encoded by SF293071_RS0121205 or SF293071_RS18975.
- CDP-1,2-dihexadecanoylglycerol + H2O -> CMP + 2 H+ + 1,2-dihexadecanoyl-sn-glycerol 3-phosphate in the cytosol. CDP-Diacylglycerol pyrophostatase (n-C16:0) (EC 3.6.1.26), encoded by SF293071_RS03950.
- CDP-1,2-dihexadecanoylglycerol + Glycerol 3-phosphate -> CMP + H+ + Phosphatidylglycerophosphate (dihexadecanoyl, n-C16:0) in the cytosol. Phosphatidylglycerol synthase (n-C16:0) (EC 2.7.8.5), encoded by SF293071_RS14840 or SF293071_RS10925.
- H2O + Phosphatidylglycerophosphate (dihexadecanoyl, n-C16:0) -> Phosphatidylglycerol (dihexadecanoyl, n-C16:0) + phosphate in the cytosol. phosphatidylglycerol phosphate phosphatase (n-C16:0) (EC 3.1.3.27), encoded by SF293071_RS18195 or SF293071_RS13745.
- CDP-1,2-dihexadecanoylglycerol + L-serine -> CMP + H+ + phosphatidylserine (dihexadecanoyl, n-C16:0) in the cytosol. Phosphatidylserine syntase (n-C16:0) (EC 2.7.8.8), encoded by SF293071_RS10495.
- H+ + phosphatidylserine (dihexadecanoyl, n-C16:0) -> CO2 + phosphatidylethanolamine (dihexadecanoyl, n-C16:0) in the cytosol. Phosphatidylserine decarboxylase (n-C16:0) (EC 4.1.1.65), encoded by SF293071_RS00545.
- 1-hexadecanoyl-sn-glycerol 3-phosphate + Palmitoyl-ACP (n-C16:0ACP) -> acyl carrier protein + 1,2-dihexadecanoyl-sn-glycerol 3-phosphate in the cytosol. 1-hexadecanoyl-sn-glycerol 3-phosphate O-acyltransferase (n-C16:0) (EC 2.3.1.51), encoded by SF293071_RS05930.
- 1-hexadecanoyl-sn-glycerol 3-phosphate + H2O -> Glycerol 3-phosphate + H+ + Hexadecanoate (n-C16:0) in the cytosol. Lysophospholipase L1 (2-acylglycerophosphotidate, n-C16:0) (EC 3.1.1.5), encoded by SF293071_RS03505.
- Glycerol 3-phosphate + cis-hexadec-9-enoyl-[acyl-carrier protein] (n-C16:1) -> 1-hexadec-9-enoyl-sn-glycerol 3-phosphate + acyl carrier protein in the cytosol. glycerol-3-phosphate acyltransferase (C16:1) (EC 2.3.1.15), encoded by SF293071_RS04585 or (SF293071_RS0123565 and SF293071_RS14595).
- 1-hexadec-9-enoyl-sn-glycerol 3-phosphate + cis-hexadec-9-enoyl-[acyl-carrier protein] (n-C16:1) -> acyl carrier protein + 1,2-dihexadec-9-enoyl-sn-glycerol 3-phosphate in the cytosol. 1-hexadec-7-enoyl-sn-glycerol 3-phosphate O-acyltransferase (n-C16:1) (EC 2.3.1.51), encoded by SF293071_RS05930.
- CTP + H+ + 1,2-dihexadec-9-enoyl-sn-glycerol 3-phosphate -> CDP-1,2-dihexadec-9-enoylglycerol + Diphosphate in the cytosol. CDP-diacylglycerol synthetase (n-C16:1) (EC 2.7.7.41), encoded by SF293071_RS18975 or SF293071_RS0121205.
- CDP-1,2-dihexadec-9-enoylglycerol + H2O -> CMP + 2 H+ + 1,2-dihexadec-9-enoyl-sn-glycerol 3-phosphate in the cytosol. CDP-Diacylglycerol pyrophostatase (n-C16:1) (EC 3.6.1.26), encoded by SF293071_RS03950.
- CDP-1,2-dihexadec-9-enoylglycerol + Glycerol 3-phosphate -> CMP + H+ + Phosphatidylglycerophosphate (dihexadec-9-enoyl, n-C16:1) in the cytosol. Phosphatidylglycerol synthase (n-C16:1) (EC 2.7.8.5), encoded by SF293071_RS10925 or SF293071_RS14840.
- H2O + Phosphatidylglycerophosphate (dihexadec-9-enoyl, n-C16:1) -> Phosphatidylglycerol (dihexadec-9-enoyl, n-C16:1) + phosphate in the cytosol. phosphatidylglycerol phosphate phosphatase (n-C16:1) (EC 3.1.3.27), encoded by SF293071_RS18195 or SF293071_RS13745.
- CDP-1,2-dihexadec-9-enoylglycerol + L-serine -> CMP + H+ + phosphatidylserine (dihexadec-9-enoyl, n-C16:1) in the cytosol. Phosphatidylserine syntase (n-C16:1) (EC 2.7.8.8), encoded by SF293071_RS10495.
- H+ + phosphatidylserine (dihexadec-9-enoyl, n-C16:1) -> CO2 + phosphatidylethanolamine (dihexadec-9enoyl, n-C16:1) in the cytosol. Phosphatidylserine decarboxylase (n-C16:1) (EC 4.1.1.65), encoded by SF293071_RS00545.
- 1-hexadec-9-enoyl-sn-glycerol 3-phosphate + H2O -> Glycerol 3-phosphate + H+ + Hexadecenoate (n-C16:1) in the cytosol. Lysophospholipase L1 (2-acylglycerophosphotidate, n-C16:1) (EC 3.1.1.5), encoded by SF293071_RS03505.
- Glycerol 3-phosphate + Octadecanoyl-ACP (n-C18:0ACP) -> 1-octadecanoyl-sn-glycerol 3-phosphate + acyl carrier protein in the cytosol. glycerol-3-phosphate acyltransferase (C18:0) (EC 2.3.1.15), encoded by SF293071_RS04585 or (SF293071_RS0123565 and SF293071_RS14595).
- 1-octadecanoyl-sn-glycerol 3-phosphate + Stearoyl-CoA (n-C18:0CoA) -> CoA + 1,2-dioctadecanoyl-sn-glycerol 3-phosphate in the cytosol. stearoyl-1-acylglycerol-3-phosphate O-acyltransferase (EC 2.3.1.51), encoded by SF293071_RS05930.
- CTP + H+ + 1,2-dioctadecanoyl-sn-glycerol 3-phosphate -> CDP-1,2-dioctadecanoylglycerol + Diphosphate in the cytosol. CDP-diacylglycerol synthetase (n-C18:0) (EC 2.7.7.41), encoded by SF293071_RS0121205 or SF293071_RS18975.
- CDP-1,2-dioctadecanoylglycerol + H2O -> CMP + 2 H+ + 1,2-dioctadecanoyl-sn-glycerol 3-phosphate in the cytosol. CDP-Diacylglycerol pyrophostatase (n-C18:0) (EC 3.6.1.26), encoded by SF293071_RS03950.
- CDP-1,2-dioctadecanoylglycerol + Glycerol 3-phosphate -> CMP + H+ + Phosphatidylglycerophosphate (dioctadecanoyl, n-C18:0) in the cytosol. Phosphatidylglycerol synthase (n-C18:0) (EC 2.7.8.5), encoded by SF293071_RS14840 or SF293071_RS10925.
- H2O + Phosphatidylglycerophosphate (dioctadecanoyl, n-C18:0) -> Phosphatidylglycerol (dioctadecanoyl, n-C18:0) + phosphate in the cytosol. phosphatidylglycerol phosphate phosphatase (n-C18:0) (EC 3.1.3.27), encoded by SF293071_RS18195 or SF293071_RS13745.
- CDP-1,2-dioctadecanoylglycerol + L-serine -> CMP + H+ + phosphatidylserine (dioctadecanoyl, n-C18:0) in the cytosol. Phosphatidylserine syntase (n-C18:0) (EC 2.7.8.8), encoded by SF293071_RS10495.
- H+ + phosphatidylserine (dioctadecanoyl, n-C18:0) -> CO2 + phosphatidylethanolamine (dioctadecanoyl, n-C18:0) in the cytosol. Phosphatidylserine decarboxylase (n-C18:0) (EC 4.1.1.65), encoded by SF293071_RS00545.
- 1-octadecanoyl-sn-glycerol 3-phosphate + Octadecanoyl-ACP (n-C18:0ACP) -> acyl carrier protein + 1,2-dioctadecanoyl-sn-glycerol 3-phosphate in the cytosol. 1-octadecanoyl-sn-glycerol 3-phosphate O-acyltransferase (n-C18:0) (EC 2.3.1.51), encoded by SF293071_RS05930.
- 1-octadecanoyl-sn-glycerol 3-phosphate + H2O -> Glycerol 3-phosphate + H+ + octadecanoate (n-C18:0) in the cytosol. Lysophospholipase L1 (2-acylglycerophosphotidate, n-C18:0) (EC 3.1.1.5), encoded by SF293071_RS03505.
- Glycerol 3-phosphate + cis-octadec-11-enoyl-[acyl-carrier protein] (n-C18:1) -> 1-octadec-11-enoyl-sn-glycerol 3-phosphate + acyl carrier protein in the cytosol. glycerol-3-phosphate acyltransferase (C18:1) (EC 2.3.1.15), encoded by SF293071_RS04585 or (SF293071_RS0123565 and SF293071_RS14595).
- 1-octadec-11-enoyl-sn-glycerol 3-phosphate + cis-octadec-11-enoyl-[acyl-carrier protein] (n-C18:1) -> acyl carrier protein + 1,2-dioctadec-11-enoyl-sn-glycerol 3-phosphate in the cytosol. 1-octadec-7-enoyl-sn-glycerol 3-phosphate O-acyltransferase (n-C18:1) (EC 2.3.1.51), encoded by SF293071_RS05930.
- CTP + H+ + 1,2-dioctadec-11-enoyl-sn-glycerol 3-phosphate -> CDP-1,2-dioctadec-11-enoylglycerol + Diphosphate in the cytosol. CDP-diacylglycerol synthetase (n-C18:1) (EC 2.7.7.41), encoded by SF293071_RS18975 or SF293071_RS0121205.
- CDP-1,2-dioctadec-11-enoylglycerol + H2O -> CMP + 2 H+ + 1,2-dioctadec-11-enoyl-sn-glycerol 3-phosphate in the cytosol. CDP-Diacylglycerol pyrophostatase (n-C18:1) (EC 3.6.1.26), encoded by SF293071_RS03950.
- CDP-1,2-dioctadec-11-enoylglycerol + Glycerol 3-phosphate -> CMP + H+ + Phosphatidylglycerophosphate (dioctadec-11-enoyl, n-C18:1) in the cytosol. Phosphatidylglycerol synthase (n-C18:1) (EC 2.7.8.5), encoded by SF293071_RS10925 or SF293071_RS14840.
- H2O + Phosphatidylglycerophosphate (dioctadec-11-enoyl, n-C18:1) -> Phosphatidylglycerol (dioctadec-11-enoyl, n-C18:1) + phosphate in the cytosol. phosphatidylglycerol phosphate phosphatase (n-C18:1) (EC 3.1.3.27), encoded by SF293071_RS18195 or SF293071_RS13745.
- CDP-1,2-dioctadec-11-enoylglycerol + L-serine -> CMP + H+ + phosphatidylserine (dioctadec-11-enoyl, n-C18:1) in the cytosol. Phosphatidylserine syntase (n-C18:1) (EC 2.7.8.8), encoded by SF293071_RS10495.
- H+ + phosphatidylserine (dioctadec-11-enoyl, n-C18:1) -> CO2 + phosphatidylethanolamine (dioctadec-11-enoyl, n-C18:1) in the cytosol. Phosphatidylserine decarboxylase (n-C18:1) (EC 4.1.1.65), encoded by SF293071_RS00545.
- 1-octadec-11-enoyl-sn-glycerol 3-phosphate + H2O -> Glycerol 3-phosphate + H+ + octadecenoate (n-C18:1) in the cytosol. Lysophospholipase L1 (2-acylglycerophosphotidate, n-C18:1) (EC 3.1.1.5), encoded by SF293071_RS03505.
- fa4coa,Anteiso-C15:0 CoA Anteisopentadecanoyl-CoA + Glycerol 3-phosphate + H+ -> 1-anteisopentadecanoyl-sn-glycerol 3-phosphate (12-methyl-tetradecanoyl, anteiso-C15) + CoA in the cytosol. anteisopentadecanoyl-glycerol-3-phosphate O-acyltransferase (EC 2.3.1.15), encoded by SF293071_RS04585 or (SF293071_RS14595 and SF293071_RS0123565).
- 1-anteisopentadecanoyl-sn-glycerol 3-phosphate (12-methyl-tetradecanoyl, anteiso-C15) + fa4coa,Anteiso-C15:0 CoA Anteisopentadecanoyl-CoA -> CoA + H+ + 1,2-dianteisopentadecanoyl-sn-glycerol 3-phosphate (12-methyl-tetradecanoyl, anteiso-C15) in the cytosol. anteisopentadecanoyl-1-acylglycerol-3-phosphate O-acyltransferase (EC 2.3.1.51), encoded by SF293071_RS05930.
- CTP + H+ + 1,2-dianteisopentadecanoyl-sn-glycerol 3-phosphate (12-methyl-tetradecanoyl, anteiso-C15) -> CDP-1,2-dianteisopentadecanoylglycerol (12-methyl-tetradecanoyl, anteiso-C15) + Diphosphate in the cytosol. anteisopentadecanoyl-phosphatidate cytidylyltransferase (EC 2.7.7.41), encoded by SF293071_RS18975 or SF293071_RS0121205.
- CDP-1,2-dianteisopentadecanoylglycerol (12-methyl-tetradecanoyl, anteiso-C15) + Glycerol 3-phosphate -> CMP + H+ + Phosphatidylglycerophosphate (12-methyl-tetradecanoyl, anteiso-C15) in the cytosol. anteisopentadecanoyl-CDPdiacylglycerolsn-glycerol-3-phosphate 3-phosphatidyltransferase (EC 2.7.8.5), encoded by SF293071_RS10925 or SF293071_RS14840.
- H2O + Phosphatidylglycerophosphate (12-methyl-tetradecanoyl, anteiso-C15) -> Phosphatidylglycerol (12-methyl-tetradecanoyl, anteiso-C15) + phosphate in the cytosol. anteisopentadecanoyl-Phosphatidylglycerophosphate phosphohydrolase (EC 3.1.3.27), encoded by SF293071_RS18195 or SF293071_RS13745.
- CDP-1,2-dianteisopentadecanoylglycerol (12-methyl-tetradecanoyl, anteiso-C15) + L-serine -> CMP + H+ + Phosphatidylserine (12-methyl-tetradecanoyl, anteiso-C15) in the cytosol. anteisopentadecanoyl-CDPdiacylglycerol-serine O-phosphatidyltransferase (EC 2.7.8.8), encoded by SF293071_RS10495.
- H+ + Phosphatidylserine (12-methyl-tetradecanoyl, anteiso-C15) -> CO2 + Phosphatidylethanolamine (12-methyl-tetradecanoyl, anteiso-C15) in the cytosol. anteisopentadecanoyl-phosphatidylserine decarboxylase (EC 4.1.1.65), encoded by SF293071_RS00545.
- fa12coa,Anteiso-C17:0 CoA Anteisoheptadecanoyl-CoA + Glycerol 3-phosphate -> 1-anteisoheptadecanoyl-sn-glycerol 3-phosphate (14-methyl-hexadecanoyl, anteiso-C17) + CoA in the cytosol. anteisoheptadecanoyl-glycerol-3-phosphate O-acyltransferase (EC 2.3.1.15), encoded by SF293071_RS04585 or (SF293071_RS14595 and SF293071_RS0123565).
- 1-anteisoheptadecanoyl-sn-glycerol 3-phosphate (14-methyl-hexadecanoyl, anteiso-C17) + fa12coa,Anteiso-C17:0 CoA Anteisoheptadecanoyl-CoA -> CoA + 1,2-dianteisoheptadecanoyl-sn-glycerol 3-phosphate (14-methyl-hexadecanoyl, anteiso-C17) in the cytosol. anteisoheptadecanoyl-1-acylglycerol-3-phosphate O-acyltransferase (EC 2.3.1.51), encoded by SF293071_RS05930.
- CTP + H+ + 1,2-dianteisoheptadecanoyl-sn-glycerol 3-phosphate (14-methyl-hexadecanoyl, anteiso-C17) -> CDP-1,2-dianteisoheptadecanoylglycerol (14-methyl-hexadecanoyl, anteiso-C17) + Diphosphate in the cytosol. anteisoheptadecanoyl-phosphatidate cytidylyltransferase (EC 2.7.7.41), encoded by SF293071_RS0121205 or SF293071_RS18975.